One subsystem of Path2Models BMID000000141483, a genome-scale metabolic model of Streptococcus pyogenes serotype M12 (strain MGAS2096): 2 reactions and 1 gene.
The model assigns no subsystems; reactions are grouped by the KEGG pathway of their KEGG reaction, so a group may be only a fragment of its pathway. Arrows are two-way because the pipeline did not curate directions.

reaction | equation | compartment | EC | gene rule | PMID
Glutathione: 15-HPETE oxidoreductase | 15(S)-HPETE(1-) + 2 glutathione <-> glutathione disulfide(2-) + H2O + 15(S)-HETE(1-) | intracellular | 1.11.1.9 | MGAS2096_Spy0514 | -
Glutathione: 5-HPETE oxidoreductase | 2 glutathione + 5(S)-HPTE <-> glutathione disulfide(2-) + H2O + 5-hydroxy-6E,8Z,11Z,14Z-icosatetraenoate | intracellular | 1.11.1.9 | MGAS2096_Spy0514 | -

Subsystem: Arachidonic acid metabolism